Pathway: O-Antigen nucleotide sugar biosynthesis - Chlamydia psittaci C19/98
KEGG pathway chc00541
Organism: Chlamydia psittaci C19/98 (Prokaryotes > Bacteria > Chlamydiota > Chlamydia)
Genes are placed on KEGG's reference pathway by orthology. The organism may not use every step.
Class: Metabolism > Glycan biosynthesis and metabolism

[CMP-KDO biosynthesis, ribulose-5P => CMP-KDO (module M00063, partly present)]
1) D-Ribulose 5-phosphate <=> D-Arabinose 5-phosphate. D-Arabinose 5-phosphate <=> D-Ribulose 5-phosphate (R01530, EC 5.3.1.13). Catalysed by arabinose-5-phosphate isomerase: CPS0C_0249.
2) D-Arabinose 5-phosphate => 3-Deoxy-D-manno-octulosonate 8-phosphate. 3-Deoxy-D-manno-octulosonate 8-phosphate + Orthophosphate <=> Phosphoenolpyruvate + D-Arabinose 5-phosphate + H2O (R03254, EC 2.5.1.55). Catalysed by 2-dehydro-3-deoxyphosphooctonate aldolase (KDO 8-P synthase): kdsA (CPS0C_0025).
3) 3-Deoxy-D-manno-octulosonate 8-phosphate => 3-Deoxy-D-manno-octulosonate. Reaction R03350. No gene is listed for this step.
4) 3-Deoxy-D-manno-octulosonate => CMP-3-deoxy-D-manno-octulosonate. CTP + 3-Deoxy-D-manno-octulosonate <=> Diphosphate + CMP-3-deoxy-D-manno-octulosonate (R03351, EC 2.7.7.38). Catalysed by 3-deoxy-manno-octulosonate cytidylyltransferase (CMP-KDO synthetase): kdsB (CPS0C_0647).

[Further reactions]
- N-Acetyl-alpha-D-glucosamine 1-phosphate => UDP-N-acetyl-alpha-D-glucosamine. UTP + N-Acetyl-alpha-D-glucosamine 1-phosphate <=> Diphosphate + UDP-N-acetyl-alpha-D-glucosamine (R00416, EC 2.7.7.23). Catalysed by UDP-N-acetylglucosamine/UDP-N-acetylgalactosamine diphosphorylase: CPS0C_0983.
